Gut microbiome atlas model msp_0625: Fatty acid biosynthesis
Organism: Firmicutes bacterium CAG:646 (metagenomic species pangenome msp_0625)
47 reactions.
The model file names no subsystems; reactions are grouped by the subsystem or pathway that their identifiers have in BiGG, VMH, KEGG or MetaCyc, so a group may be only a fragment of its pathway.

- ATP + Acetyl-CoA + H2CO3 <=> ADP + Phosphate + H+ + Malonyl-CoA in the cytosol. Acetyl-CoA:carbon-dioxide ligase (ADP-forming) (EC 6.4.1.2), no gene assigned.
- Malonyl-CoA + ACP <=> CoA + Malonyl-acyl-carrierprotein- in the cytosol. malonyl-ACP:[acyl-carrier-protein] transferase (EC 2.3.1.0, 2.3.1.39, 2.3.1.85, 2.3.1.86), no gene assigned.
- H+ + Octanoyl-ACP + Malonyl-acyl-carrierprotein- => CO2 + 3-oxodecanoyl-acp + ACP in the cytosol. Octanoyl-[acyl-carrier protein]:malonyl-[acyl-carrier-protein] (EC 2.3.1.41, 2.3.1.85, 2.3.1.86, 2.3.1.179, 2.3.1.180), no gene assigned.
- NADPH + H+ + 3-oxodecanoyl-acp => NADP + (R)-3-Hydroxydecanoyl-[acyl-carrier protein] in the cytosol. (3R)-3-Hydroxydecanoyl-[acyl-carrier-protein]:NADP+ oxidoreductase (EC 1.1.1.100, 2.3.1.85, 2.3.1.86), no gene assigned.
- (R)-3-Hydroxydecanoyl-[acyl-carrier protein] <=> H2O + (2E)-Decenoyl-[acp] in the cytosol. (3R)-3-Hydroxybutanoyl-[acyl-carrier-protein] hydro-lyase (EC 2.3.1.85, 2.3.1.86, 4.2.1.58, 4.2.1.60, 4.2.1.61), no gene assigned.
- NADH + H+ + (2E)-Decenoyl-[acp] => NAD + Decanoyl-ACP in the cytosol. Decanoyl-[acyl-carrier protein]:malonyl-CoA (EC 1.3.1.9, 2.3.1.86), no gene assigned.
- H+ + Decanoyl-ACP + Malonyl-acyl-carrierprotein- => CO2 + 3-oxododecanoyl-acp + ACP in the cytosol. Decanoyl-[acyl-carrier protein]:malonyl-[acyl-carrier-protein] (EC 2.3.1.41, 2.3.1.85, 2.3.1.86, 2.3.1.179, 2.3.1.180), no gene assigned.
- NADPH + H+ + 3-oxododecanoyl-acp => NADP + D-3-Hydroxydodecanoyl-[acp] in the cytosol. (3R)-3-Hydroxydodecanoyl-[acyl-carrier-protein]:NADP+ oxidoreductase (EC 1.1.1.100, 2.3.1.85, 2.3.1.86), no gene assigned.
- D-3-Hydroxydodecanoyl-[acp] <=> H2O + (2E)-Dodecenoyl-[acp] in the cytosol. (3R)-3-Hydroxybutanoyl-[acyl-carrier-protein] hydro-lyase (EC 2.3.1.85, 2.3.1.86, 4.2.1.58, 4.2.1.60, 4.2.1.61), no gene assigned.
- NADH + H+ + (2E)-Dodecenoyl-[acp] => NAD + Dodecanoyl-ACP in the cytosol. Dodecanoyl-[acyl-carrier protein]:malonyl-CoA (EC 1.3.1.9, 2.3.1.86), no gene assigned.
- H+ + Dodecanoyl-ACP + Malonyl-acyl-carrierprotein- => CO2 + 3-oxotetradecanoyl-acp + ACP in the cytosol. dodecanoyl-[acyl-carrier-protein]:malonyl-[acyl-carrier-protein] (EC 2.3.1.41, 2.3.1.85, 2.3.1.86, 2.3.1.179, 2.3.1.180), no gene assigned.
- NADPH + H+ + 3-oxotetradecanoyl-acp => NADP + HMA in the cytosol. (3R)-3-Hydroxytetradecanoyl-[acyl-carrier-protein]:NADP+ (EC 1.1.1.100, 2.3.1.85, 2.3.1.86), no gene assigned.
- HMA <=> H2O + (2E)-Tetradecenoyl-[acp] in the cytosol. (3R)-3-Hydroxypalmitoyl-[acyl-carrier-protein] hydro-lyase (EC 2.3.1.85, 2.3.1.86, 4.2.1.61), no gene assigned.
- NADH + H+ + (2E)-Tetradecenoyl-[acp] => NAD + Myristoyl-ACP in the cytosol. Tetradecanoyl-[acyl-carrier protein]:malonyl-CoA (EC 1.3.1.9, 2.3.1.86), no gene assigned.
- H+ + Myristoyl-ACP + Malonyl-acyl-carrierprotein- => CO2 + 3-oxohexadecanoyl-acp + ACP in the cytosol. Tetradecanoyl-[acyl-carrier protein]:malonyl-[acyl-carrier-protein] (EC 2.3.1.41, 2.3.1.85, 2.3.1.86, 2.3.1.179, 2.3.1.180), no gene assigned.
- NADPH + H+ + 3-oxohexadecanoyl-acp => NADP + R-3-hydroxypalmitoyl-acyl-carrierprotein- in the cytosol. (3R)-3-Hydroxypalmitoyl-[acyl-carrier-protein]:NADP+ oxidoreductase (EC 1.1.1.100, 2.3.1.85, 2.3.1.86), no gene assigned.
- R-3-hydroxypalmitoyl-acyl-carrierprotein- <=> H2O + (2E)-Hexadecenoyl-[acp] in the cytosol. (3R)-3-Hydroxypalmitoyl-[acyl-carrier-protein] hydro-lyase (EC 2.3.1.85, 2.3.1.86, 4.2.1.61), no gene assigned.
- NADH + H+ + (2E)-Hexadecenoyl-[acp] => NAD + hexadecanoyl-acp in the cytosol. Hexadecanoyl-[acyl-carrier protein]:malonyl-CoA (EC 1.3.1.9, 2.3.1.86), no gene assigned.
- H2O + hexadecanoyl-acp => H+ + Palmitate + ACP in the cytosol. Oleoyl-[acyl-carrier-protein] hydrolase (EC 2.3.1.85, 3.1.2.14), no gene assigned.
- ATP + CoA + H+ + Palmitate => PPi + AMP + Palmitoyl-CoA in the cytosol. Palmitate:CoA ligase (AMP-forming) (EC 6.2.1.3), no gene assigned.
- NADPH + H+ + (2E)-Hexadecenoyl-[acp] => NADP + hexadecanoyl-acp in the cytosol. Hexadecanoyl-[acyl-carrier protein:malonyl-CoA (EC 1.3.1.10, 2.3.1.85), no gene assigned.
- H2O + Myristoyl-ACP => H+ + Myristic acid + ACP in the cytosol. fatty-acyl-ACP hydrolase (EC 3.1.2.14), no gene assigned.
- NADPH + H+ + (2E)-Tetradecenoyl-[acp] => NADP + Myristoyl-ACP in the cytosol. Tetradecanoyl-[acyl-carrier protein]:malonyl-CoA (EC 1.3.1.10, 2.3.1.85), no gene assigned.
- H2O + Dodecanoyl-ACP => H+ + ddca + ACP in the cytosol. Dodecanoyl-[acyl-carrier-protein] hydrolase (EC 3.1.2.21, 3.1.2.14), no gene assigned.
- NADPH + H+ + (2E)-Dodecenoyl-[acp] => NADP + Dodecanoyl-ACP in the cytosol. Dodecanoyl-[acyl-carrier protein]: malonyl-CoA (EC 1.3.1.10, 2.3.1.85), no gene assigned.
- H2O + Decanoyl-ACP => H+ + Decanoate + ACP in the cytosol. fatty-acyl-ACP hydrolase (EC 3.1.2.14, 3.1.2.-), no gene assigned.
- NADPH + H+ + (2E)-Decenoyl-[acp] => NADP + Decanoyl-ACP in the cytosol. Decanoyl-[acyl-carrier protein]:malonyl-CoA (EC 1.3.1.10, 2.3.1.85), no gene assigned.
- H+ + Butyryl-ACP + Malonyl-acyl-carrierprotein- => CO2 + 3-Oxohexanoyl-[acp] + ACP in the cytosol. butyryl-[acyl-carrier protein]:malonyl-[acyl-carrier-protein] (EC 2.3.1.41, 2.3.1.85, 2.3.1.86, 2.3.1.179, 2.3.1.180), no gene assigned.
- NADPH + H+ + 3-Oxohexanoyl-[acp] => NADP + D-3-Hydroxyhexanoyl-[acp] in the cytosol. (3R)-3-Hydroxyhexanoyl-[acyl-carrier-protein]:NADP+ oxidoreductase (EC 1.1.1.100, 2.3.1.85, 2.3.1.86), no gene assigned.
- D-3-Hydroxyhexanoyl-[acp] <=> H2O + (2E)-Hexenoyl-[acp] in the cytosol. (3R)-3-Hydroxybutanoyl-[acyl-carrier-protein] hydro-lyase (EC 2.3.1.85, 2.3.1.86, 4.2.1.58), no gene assigned.
- NADH + H+ + (2E)-Hexenoyl-[acp] => NAD + Hexanoyl-ACP in the cytosol. Hexanoyl-[acyl-carrier protein]:malonyl-CoA (EC 1.3.1.9, 2.3.1.86), no gene assigned.
- H+ + Hexanoyl-ACP + Malonyl-acyl-carrierprotein- => CO2 + 3-oxooctanoyl-acp + ACP in the cytosol. hexanoyl-[acyl-carrier protein]:malonyl-[acyl-carrier-protein] (EC 2.3.1.41, 2.3.1.85, 2.3.1.86, 2.3.1.179, 2.3.1.180), no gene assigned.
- NADPH + H+ + 3-oxooctanoyl-acp => NADP + (R)-3-Hydroxyoctanoyl-[acyl-carrier protein] in the cytosol. (3R)-3-Hydroxyoctanoyl-[acyl-carrier-protein]:NADP+ oxidoreductase (EC 1.1.1.100, 2.3.1.85, 2.3.1.86), no gene assigned.
- (R)-3-Hydroxyoctanoyl-[acyl-carrier protein] <=> H2O + (2E)-Octenoyl-[acp] in the cytosol. (3R)-3-Hydroxybutanoyl-[acyl-carrier-protein] hydro-lyase (EC 2.3.1.85, 2.3.1.86, 4.2.1.58, 4.2.1.59, 4.2.1.61), no gene assigned.
- NADH + H+ + (2E)-Octenoyl-[acp] => NAD + Octanoyl-ACP in the cytosol. Octanoyl-[acyl-carrier protein]:malonyl-CoA (EC 1.3.1.9, 2.3.1.86), no gene assigned.
- H2O + Octanoyl-ACP => H+ + octanoate + ACP in the cytosol. fatty-acyl-ACP hydrolase (EC 3.1.2.14, 3.1.2.-), no gene assigned.
- NADPH + H+ + (2E)-Octenoyl-[acp] => NADP + Octanoyl-ACP in the cytosol. Octanoyl-[acyl-carrier protein]:malonyl-CoA (EC 1.3.1.10, 2.3.1.85), no gene assigned.
- NADPH + H+ + (2E)-Hexenoyl-[acp] => NADP + Hexanoyl-ACP in the cytosol. Hexanoyl-[acyl-carrier protein]:oxoacyl- and enoyl-reducing and (EC 1.3.1.10, 2.3.1.85), no gene assigned.
- H+ + Malonyl-acyl-carrierprotein- + Acetyl-ACP => CO2 + Acetoacetyl-ACP + ACP in the cytosol. Acyl-[acyl-carrier-protein]:malonyl-[acyl-carrier-protein] (EC 2.3.1.41, 2.3.1.85, 2.3.1.86, 2.3.1.179, 2.3.1.180), no gene assigned.
- NADP + (R)-3-Hydroxybutanoyl-[acyl-carrier protein] <=> NADPH + H+ + Acetoacetyl-ACP in the cytosol. (3R)-3-Hydroxybutanoyl-[acyl-carrier protein]:NADP+ oxidoreductase (EC 1.1.1.100, 2.3.1.85, 2.3.1.86), no gene assigned.
- (R)-3-Hydroxybutanoyl-[acyl-carrier protein] <=> H2O + But-2-enoyl-[acyl-carrier protein] in the cytosol. (3R)-3-Hydroxybutanoyl-[acyl-carrier-protein] hydro-lyase (EC 4.2.1.58), no gene assigned.
- NADH + H+ + But-2-enoyl-[acyl-carrier protein] => NAD + Butyryl-ACP in the cytosol. Butyryl-[acyl-carrier protein]:malonyl-CoA (EC 1.3.1.9, 2.3.1.86), no gene assigned.
- NADPH + H+ + But-2-enoyl-[acyl-carrier protein] => NADP + Butyryl-ACP in the cytosol. Butyryl-[acyl-carrier protein]:malonyl-CoA (EC 1.3.1.10), no gene assigned.
- NADPH + H+ + 3-Oxostearoyl-[acp] => NADP + 3-Hydroxystearoyl-[acp] in the cytosol. 3oxoacyl-acp reductase (c18:0) (EC 1.1.1.100), no gene assigned.
- H2O + (2E)-Octadecenoyl-[acp] => 3-Hydroxystearoyl-[acp] in the cytosol. 3hydroxyacyl-acp dehydratase (c18:0) (EC 4.2.1.-), no gene assigned.
- NADH + H+ + (2E)-Octadecenoyl-[acp] => NAD + Stearoyl-[acyl-carrier protein] in the cytosol. rxn07579 (EC 1.3.1.-), no gene assigned.
- H2O + Octadecanoyl-ACP => H+ + ocdca + ACP in the cytosol. fatty-acyl-ACP hydrolase (EC 3.1.2.14), no gene assigned.